Phosphatidate phosphatase LPIN1 (gene LPIN1, UniProt Q14693, HMDBP11805, locus 2p25.1); also called Lipin-1 (part 44 of 86)

Organism: Homo sapiens

Pathways
De Novo Triacylglycerol Biosynthesis TG(20:3(5Z,8Z,11Z)/24:1(15Z)/20:2(11Z,14Z)) (SMP34942); De Novo Triacylglycerol Biosynthesis TG(20:3(5Z,8Z,11Z)/24:1(15Z)/20:3(5Z,8Z,11Z)) (SMP23204); De Novo Triacylglycerol Biosynthesis TG(20:3(5Z,8Z,11Z)/24:1(15Z)/20:3(8Z,11Z,14Z)) (SMP34943); De Novo Triacylglycerol Biosynthesis TG(20:3(5Z,8Z,11Z)/24:1(15Z)/20:4(5Z,8Z,11Z,14Z)) (SMP23209); De Novo Triacylglycerol Biosynthesis TG(20:3(5Z,8Z,11Z)/24:1(15Z)/20:4(8Z,11Z,14Z,17Z)) (SMP23215); De Novo Triacylglycerol Biosynthesis TG(20:3(5Z,8Z,11Z)/24:1(15Z)/20:5(5Z,8Z,11Z,14Z,17Z)) (SMP23216); De Novo Triacylglycerol Biosynthesis TG(20:3(5Z,8Z,11Z)/24:1(15Z)/22:1(13Z)) (SMP23205); De Novo Triacylglycerol Biosynthesis TG(20:3(5Z,8Z,11Z)/24:1(15Z)/22:2(13Z,16Z)) (SMP23210); De Novo Triacylglycerol Biosynthesis TG(20:3(5Z,8Z,11Z)/24:1(15Z)/22:4(7Z,10Z,13Z,16Z)) (SMP23211); De Novo Triacylglycerol Biosynthesis TG(20:3(5Z,8Z,11Z)/24:1(15Z)/22:5(4Z,7Z,10Z,13Z,16Z)) (SMP23212); De Novo Triacylglycerol Biosynthesis TG(20:3(5Z,8Z,11Z)/24:1(15Z)/22:5(7Z,10Z,13Z,16Z,19Z)) (SMP23217); De Novo Triacylglycerol Biosynthesis TG(20:3(5Z,8Z,11Z)/24:1(15Z)/22:6(4Z,7Z,10Z,13Z,16Z,19Z)) (SMP23218); De Novo Triacylglycerol Biosynthesis TG(20:3(5Z,8Z,11Z)/24:1(15Z)/24:1(15Z)) (SMP23206); De Novo Triacylglycerol Biosynthesis TG(20:3(8Z,11Z,14Z)/14:0/18:3(9Z,12Z,15Z)) (SMP34944); De Novo Triacylglycerol Biosynthesis TG(20:3(8Z,11Z,14Z)/14:0/18:4(6Z,9Z,12Z,15Z)) (SMP34945); De Novo Triacylglycerol Biosynthesis TG(20:3(8Z,11Z,14Z)/14:0/20:3(8Z,11Z,14Z)) (SMP34946); De Novo Triacylglycerol Biosynthesis TG(20:3(8Z,11Z,14Z)/14:0/20:4(5Z,8Z,11Z,14Z)) (SMP34947); De Novo Triacylglycerol Biosynthesis TG(20:3(8Z,11Z,14Z)/14:0/20:4(8Z,11Z,14Z,17Z)) (SMP34948); De Novo Triacylglycerol Biosynthesis TG(20:3(8Z,11Z,14Z)/14:0/20:5(5Z,8Z,11Z,14Z,17Z)) (SMP34949); De Novo Triacylglycerol Biosynthesis TG(20:3(8Z,11Z,14Z)/14:0/22:2(13Z,16Z)) (SMP34950); De Novo Triacylglycerol Biosynthesis TG(20:3(8Z,11Z,14Z)/14:0/22:4(7Z,10Z,13Z,16Z)) (SMP34951); De Novo Triacylglycerol Biosynthesis TG(20:3(8Z,11Z,14Z)/14:0/22:5(4Z,7Z,10Z,13Z,16Z)) (SMP34952); De Novo Triacylglycerol Biosynthesis TG(20:3(8Z,11Z,14Z)/14:0/22:5(7Z,10Z,13Z,16Z,19Z)) (SMP34953); De Novo Triacylglycerol Biosynthesis TG(20:3(8Z,11Z,14Z)/14:0/22:6(4Z,7Z,10Z,13Z,16Z,19Z)) (SMP34954); De Novo Triacylglycerol Biosynthesis TG(20:3(8Z,11Z,14Z)/14:1(9Z)/18:3(9Z,12Z,15Z)) (SMP34955); De Novo Triacylglycerol Biosynthesis TG(20:3(8Z,11Z,14Z)/14:1(9Z)/18:4(6Z,9Z,12Z,15Z)) (SMP34956); De Novo Triacylglycerol Biosynthesis TG(20:3(8Z,11Z,14Z)/14:1(9Z)/20:3(8Z,11Z,14Z)) (SMP34957); De Novo Triacylglycerol Biosynthesis TG(20:3(8Z,11Z,14Z)/14:1(9Z)/20:4(5Z,8Z,11Z,14Z)) (SMP34958); De Novo Triacylglycerol Biosynthesis TG(20:3(8Z,11Z,14Z)/14:1(9Z)/20:4(8Z,11Z,14Z,17Z)) (SMP34959); De Novo Triacylglycerol Biosynthesis TG(20:3(8Z,11Z,14Z)/14:1(9Z)/20:5(5Z,8Z,11Z,14Z,17Z)) (SMP34960); De Novo Triacylglycerol Biosynthesis TG(20:3(8Z,11Z,14Z)/14:1(9Z)/22:2(13Z,16Z)) (SMP34961); De Novo Triacylglycerol Biosynthesis TG(20:3(8Z,11Z,14Z)/14:1(9Z)/22:4(7Z,10Z,13Z,16Z)) (SMP34962); De Novo Triacylglycerol Biosynthesis TG(20:3(8Z,11Z,14Z)/14:1(9Z)/22:5(4Z,7Z,10Z,13Z,16Z)) (SMP34963); De Novo Triacylglycerol Biosynthesis TG(20:3(8Z,11Z,14Z)/14:1(9Z)/22:5(7Z,10Z,13Z,16Z,19Z)) (SMP34964); De Novo Triacylglycerol Biosynthesis TG(20:3(8Z,11Z,14Z)/14:1(9Z)/22:6(4Z,7Z,10Z,13Z,16Z,19Z)) (SMP34965); De Novo Triacylglycerol Biosynthesis TG(20:3(8Z,11Z,14Z)/15:0/18:3(9Z,12Z,15Z)) (SMP34966); De Novo Triacylglycerol Biosynthesis TG(20:3(8Z,11Z,14Z)/15:0/18:4(6Z,9Z,12Z,15Z)) (SMP34967); De Novo Triacylglycerol Biosynthesis TG(20:3(8Z,11Z,14Z)/15:0/20:3(8Z,11Z,14Z)) (SMP34968); De Novo Triacylglycerol Biosynthesis TG(20:3(8Z,11Z,14Z)/15:0/20:4(5Z,8Z,11Z,14Z)) (SMP34969); De Novo Triacylglycerol Biosynthesis TG(20:3(8Z,11Z,14Z)/15:0/20:4(8Z,11Z,14Z,17Z)) (SMP34970); De Novo Triacylglycerol Biosynthesis TG(20:3(8Z,11Z,14Z)/15:0/20:5(5Z,8Z,11Z,14Z,17Z)) (SMP34971); De Novo Triacylglycerol Biosynthesis TG(20:3(8Z,11Z,14Z)/15:0/22:2(13Z,16Z)) (SMP34972); De Novo Triacylglycerol Biosynthesis TG(20:3(8Z,11Z,14Z)/15:0/22:4(7Z,10Z,13Z,16Z)) (SMP34973); De Novo Triacylglycerol Biosynthesis TG(20:3(8Z,11Z,14Z)/15:0/22:5(4Z,7Z,10Z,13Z,16Z)) (SMP34974); De Novo Triacylglycerol Biosynthesis TG(20:3(8Z,11Z,14Z)/15:0/22:5(7Z,10Z,13Z,16Z,19Z)) (SMP34975); De Novo Triacylglycerol Biosynthesis TG(20:3(8Z,11Z,14Z)/15:0/22:6(4Z,7Z,10Z,13Z,16Z,19Z)) (SMP34976); De Novo Triacylglycerol Biosynthesis TG(20:3(8Z,11Z,14Z)/16:0/18:3(9Z,12Z,15Z)) (SMP34977); De Novo Triacylglycerol Biosynthesis TG(20:3(8Z,11Z,14Z)/16:0/18:4(6Z,9Z,12Z,15Z)) (SMP34978); De Novo Triacylglycerol Biosynthesis TG(20:3(8Z,11Z,14Z)/16:0/20:3(8Z,11Z,14Z)) (SMP34979); De Novo Triacylglycerol Biosynthesis TG(20:3(8Z,11Z,14Z)/16:0/20:4(5Z,8Z,11Z,14Z)) (SMP34980); De Novo Triacylglycerol Biosynthesis TG(20:3(8Z,11Z,14Z)/16:0/20:4(8Z,11Z,14Z,17Z)) (SMP34981); De Novo Triacylglycerol Biosynthesis TG(20:3(8Z,11Z,14Z)/16:0/20:5(5Z,8Z,11Z,14Z,17Z)) (SMP34982); De Novo Triacylglycerol Biosynthesis TG(20:3(8Z,11Z,14Z)/16:0/22:2(13Z,16Z)) (SMP34983); De Novo Triacylglycerol Biosynthesis TG(20:3(8Z,11Z,14Z)/16:0/22:4(7Z,10Z,13Z,16Z)) (SMP34984); De Novo Triacylglycerol Biosynthesis TG(20:3(8Z,11Z,14Z)/16:0/22:5(4Z,7Z,10Z,13Z,16Z)) (SMP34985); De Novo Triacylglycerol Biosynthesis TG(20:3(8Z,11Z,14Z)/16:0/22:5(7Z,10Z,13Z,16Z,19Z)) (SMP34986); De Novo Triacylglycerol Biosynthesis TG(20:3(8Z,11Z,14Z)/16:0/22:6(4Z,7Z,10Z,13Z,16Z,19Z)) (SMP34987); De Novo Triacylglycerol Biosynthesis TG(20:3(8Z,11Z,14Z)/16:1(9Z)/18:3(9Z,12Z,15Z)) (SMP34988); De Novo Triacylglycerol Biosynthesis TG(20:3(8Z,11Z,14Z)/16:1(9Z)/18:4(6Z,9Z,12Z,15Z)) (SMP34989); De Novo Triacylglycerol Biosynthesis TG(20:3(8Z,11Z,14Z)/16:1(9Z)/20:3(8Z,11Z,14Z)) (SMP34990); De Novo Triacylglycerol Biosynthesis TG(20:3(8Z,11Z,14Z)/16:1(9Z)/20:4(5Z,8Z,11Z,14Z)) (SMP34991); De Novo Triacylglycerol Biosynthesis TG(20:3(8Z,11Z,14Z)/16:1(9Z)/20:4(8Z,11Z,14Z,17Z)) (SMP34992); De Novo Triacylglycerol Biosynthesis TG(20:3(8Z,11Z,14Z)/16:1(9Z)/20:5(5Z,8Z,11Z,14Z,17Z)) (SMP34993); De Novo Triacylglycerol Biosynthesis TG(20:3(8Z,11Z,14Z)/16:1(9Z)/22:2(13Z,16Z)) (SMP34994); De Novo Triacylglycerol Biosynthesis TG(20:3(8Z,11Z,14Z)/16:1(9Z)/22:4(7Z,10Z,13Z,16Z)) (SMP34995); De Novo Triacylglycerol Biosynthesis TG(20:3(8Z,11Z,14Z)/16:1(9Z)/22:5(4Z,7Z,10Z,13Z,16Z)) (SMP34996); De Novo Triacylglycerol Biosynthesis TG(20:3(8Z,11Z,14Z)/16:1(9Z)/22:5(7Z,10Z,13Z,16Z,19Z)) (SMP34997); De Novo Triacylglycerol Biosynthesis TG(20:3(8Z,11Z,14Z)/16:1(9Z)/22:6(4Z,7Z,10Z,13Z,16Z,19Z)) (SMP34998); De Novo Triacylglycerol Biosynthesis TG(20:3(8Z,11Z,14Z)/18:0/18:3(9Z,12Z,15Z)) (SMP34999); De Novo Triacylglycerol Biosynthesis TG(20:3(8Z,11Z,14Z)/18:0/18:4(6Z,9Z,12Z,15Z)) (SMP35000); De Novo Triacylglycerol Biosynthesis TG(20:3(8Z,11Z,14Z)/18:0/20:3(8Z,11Z,14Z)) (SMP35001); De Novo Triacylglycerol Biosynthesis TG(20:3(8Z,11Z,14Z)/18:0/20:4(5Z,8Z,11Z,14Z)) (SMP35002); De Novo Triacylglycerol Biosynthesis TG(20:3(8Z,11Z,14Z)/18:0/20:4(8Z,11Z,14Z,17Z)) (SMP35003); De Novo Triacylglycerol Biosynthesis TG(20:3(8Z,11Z,14Z)/18:0/20:5(5Z,8Z,11Z,14Z,17Z)) (SMP35004); De Novo Triacylglycerol Biosynthesis TG(20:3(8Z,11Z,14Z)/18:0/22:2(13Z,16Z)) (SMP35005); De Novo Triacylglycerol Biosynthesis TG(20:3(8Z,11Z,14Z)/18:0/22:4(7Z,10Z,13Z,16Z)) (SMP35006); De Novo Triacylglycerol Biosynthesis TG(20:3(8Z,11Z,14Z)/18:0/22:5(4Z,7Z,10Z,13Z,16Z)) (SMP35007); De Novo Triacylglycerol Biosynthesis TG(20:3(8Z,11Z,14Z)/18:0/22:5(7Z,10Z,13Z,16Z,19Z)) (SMP35008); De Novo Triacylglycerol Biosynthesis TG(20:3(8Z,11Z,14Z)/18:0/22:6(4Z,7Z,10Z,13Z,16Z,19Z)) (SMP35009); De Novo Triacylglycerol Biosynthesis TG(20:3(8Z,11Z,14Z)/18:1(11Z)/18:3(9Z,12Z,15Z)) (SMP35010); De Novo Triacylglycerol Biosynthesis TG(20:3(8Z,11Z,14Z)/18:1(11Z)/18:4(6Z,9Z,12Z,15Z)) (SMP35011); De Novo Triacylglycerol Biosynthesis TG(20:3(8Z,11Z,14Z)/18:1(11Z)/20:3(8Z,11Z,14Z)) (SMP35012); De Novo Triacylglycerol Biosynthesis TG(20:3(8Z,11Z,14Z)/18:1(11Z)/20:4(5Z,8Z,11Z,14Z)) (SMP35013); De Novo Triacylglycerol Biosynthesis TG(20:3(8Z,11Z,14Z)/18:1(11Z)/20:4(8Z,11Z,14Z,17Z)) (SMP35014); De Novo Triacylglycerol Biosynthesis TG(20:3(8Z,11Z,14Z)/18:1(11Z)/20:5(5Z,8Z,11Z,14Z,17Z)) (SMP35015); De Novo Triacylglycerol Biosynthesis TG(20:3(8Z,11Z,14Z)/18:1(11Z)/22:2(13Z,16Z)) (SMP35016); De Novo Triacylglycerol Biosynthesis TG(20:3(8Z,11Z,14Z)/18:1(11Z)/22:4(7Z,10Z,13Z,16Z)) (SMP35017); De Novo Triacylglycerol Biosynthesis TG(20:3(8Z,11Z,14Z)/18:1(11Z)/22:5(4Z,7Z,10Z,13Z,16Z)) (SMP35018); De Novo Triacylglycerol Biosynthesis TG(20:3(8Z,11Z,14Z)/18:1(11Z)/22:5(7Z,10Z,13Z,16Z,19Z)) (SMP35019); De Novo Triacylglycerol Biosynthesis TG(20:3(8Z,11Z,14Z)/18:1(11Z)/22:6(4Z,7Z,10Z,13Z,16Z,19Z)) (SMP35020); De Novo Triacylglycerol Biosynthesis TG(20:3(8Z,11Z,14Z)/18:1(9Z)/18:3(9Z,12Z,15Z)) (SMP35021); De Novo Triacylglycerol Biosynthesis TG(20:3(8Z,11Z,14Z)/18:1(9Z)/18:4(6Z,9Z,12Z,15Z)) (SMP35022); De Novo Triacylglycerol Biosynthesis TG(20:3(8Z,11Z,14Z)/18:1(9Z)/20:3(8Z,11Z,14Z)) (SMP35023); De Novo Triacylglycerol Biosynthesis TG(20:3(8Z,11Z,14Z)/18:1(9Z)/20:4(5Z,8Z,11Z,14Z)) (SMP35024); De Novo Triacylglycerol Biosynthesis TG(20:3(8Z,11Z,14Z)/18:1(9Z)/20:4(8Z,11Z,14Z,17Z)) (SMP35025); De Novo Triacylglycerol Biosynthesis TG(20:3(8Z,11Z,14Z)/18:1(9Z)/20:5(5Z,8Z,11Z,14Z,17Z)) (SMP35026); De Novo Triacylglycerol Biosynthesis TG(20:3(8Z,11Z,14Z)/18:1(9Z)/22:2(13Z,16Z)) (SMP35027); De Novo Triacylglycerol Biosynthesis TG(20:3(8Z,11Z,14Z)/18:1(9Z)/22:4(7Z,10Z,13Z,16Z)) (SMP35028); De Novo Triacylglycerol Biosynthesis TG(20:3(8Z,11Z,14Z)/18:1(9Z)/22:5(4Z,7Z,10Z,13Z,16Z)) (SMP35029); De Novo Triacylglycerol Biosynthesis TG(20:3(8Z,11Z,14Z)/18:1(9Z)/22:5(7Z,10Z,13Z,16Z,19Z)) (SMP35030); De Novo Triacylglycerol Biosynthesis TG(20:3(8Z,11Z,14Z)/18:1(9Z)/22:6(4Z,7Z,10Z,13Z,16Z,19Z)) (SMP35031); De Novo Triacylglycerol Biosynthesis TG(20:3(8Z,11Z,14Z)/18:2(9Z,12Z)/18:3(9Z,12Z,15Z)) (SMP35032); De Novo Triacylglycerol Biosynthesis TG(20:3(8Z,11Z,14Z)/18:2(9Z,12Z)/18:4(6Z,9Z,12Z,15Z)) (SMP35033); De Novo Triacylglycerol Biosynthesis TG(20:3(8Z,11Z,14Z)/18:2(9Z,12Z)/20:3(8Z,11Z,14Z)) (SMP35034); De Novo Triacylglycerol Biosynthesis TG(20:3(8Z,11Z,14Z)/18:2(9Z,12Z)/20:4(5Z,8Z,11Z,14Z)) (SMP35035); De Novo Triacylglycerol Biosynthesis TG(20:3(8Z,11Z,14Z)/18:2(9Z,12Z)/20:4(8Z,11Z,14Z,17Z)) (SMP35036); De Novo Triacylglycerol Biosynthesis TG(20:3(8Z,11Z,14Z)/18:2(9Z,12Z)/20:5(5Z,8Z,11Z,14Z,17Z)) (SMP35037); De Novo Triacylglycerol Biosynthesis TG(20:3(8Z,11Z,14Z)/18:2(9Z,12Z)/22:2(13Z,16Z)) (SMP35038); De Novo Triacylglycerol Biosynthesis TG(20:3(8Z,11Z,14Z)/18:2(9Z,12Z)/22:4(7Z,10Z,13Z,16Z)) (SMP35039); De Novo Triacylglycerol Biosynthesis TG(20:3(8Z,11Z,14Z)/18:2(9Z,12Z)/22:5(4Z,7Z,10Z,13Z,16Z)) (SMP35040); De Novo Triacylglycerol Biosynthesis TG(20:3(8Z,11Z,14Z)/18:2(9Z,12Z)/22:5(7Z,10Z,13Z,16Z,19Z)) (SMP35041); De Novo Triacylglycerol Biosynthesis TG(20:3(8Z,11Z,14Z)/18:2(9Z,12Z)/22:6(4Z,7Z,10Z,13Z,16Z,19Z)) (SMP35042); De Novo Triacylglycerol Biosynthesis TG(20:3(8Z,11Z,14Z)/18:3(6Z,9Z,12Z)/18:3(9Z,12Z,15Z)) (SMP35043); De Novo Triacylglycerol Biosynthesis TG(20:3(8Z,11Z,14Z)/18:3(6Z,9Z,12Z)/18:4(6Z,9Z,12Z,15Z)) (SMP35044); De Novo Triacylglycerol Biosynthesis TG(20:3(8Z,11Z,14Z)/18:3(6Z,9Z,12Z)/20:3(8Z,11Z,14Z)) (SMP35045); De Novo Triacylglycerol Biosynthesis TG(20:3(8Z,11Z,14Z)/18:3(6Z,9Z,12Z)/20:4(5Z,8Z,11Z,14Z)) (SMP35046); De Novo Triacylglycerol Biosynthesis TG(20:3(8Z,11Z,14Z)/18:3(6Z,9Z,12Z)/20:4(8Z,11Z,14Z,17Z)) (SMP35047); De Novo Triacylglycerol Biosynthesis TG(20:3(8Z,11Z,14Z)/18:3(6Z,9Z,12Z)/20:5(5Z,8Z,11Z,14Z,17Z)) (SMP35048); De Novo Triacylglycerol Biosynthesis TG(20:3(8Z,11Z,14Z)/18:3(6Z,9Z,12Z)/22:2(13Z,16Z)) (SMP35049); De Novo Triacylglycerol Biosynthesis TG(20:3(8Z,11Z,14Z)/18:3(6Z,9Z,12Z)/22:4(7Z,10Z,13Z,16Z)) (SMP35050); De Novo Triacylglycerol Biosynthesis TG(20:3(8Z,11Z,14Z)/18:3(6Z,9Z,12Z)/22:5(4Z,7Z,10Z,13Z,16Z)) (SMP35051); De Novo Triacylglycerol Biosynthesis TG(20:3(8Z,11Z,14Z)/18:3(6Z,9Z,12Z)/22:5(7Z,10Z,13Z,16Z,19Z)) (SMP35052); De Novo Triacylglycerol Biosynthesis TG(20:3(8Z,11Z,14Z)/18:3(6Z,9Z,12Z)/22:6(4Z,7Z,10Z,13Z,16Z,19Z)) (SMP35053); De Novo Triacylglycerol Biosynthesis TG(20:3(8Z,11Z,14Z)/18:3(9Z,12Z,15Z)/18:3(9Z,12Z,15Z)) (SMP35054); De Novo Triacylglycerol Biosynthesis TG(20:3(8Z,11Z,14Z)/18:3(9Z,12Z,15Z)/18:4(6Z,9Z,12Z,15Z)) (SMP35055); De Novo Triacylglycerol Biosynthesis TG(20:3(8Z,11Z,14Z)/18:3(9Z,12Z,15Z)/20:3(8Z,11Z,14Z)) (SMP35056); De Novo Triacylglycerol Biosynthesis TG(20:3(8Z,11Z,14Z)/18:3(9Z,12Z,15Z)/20:4(5Z,8Z,11Z,14Z)) (SMP35057); De Novo Triacylglycerol Biosynthesis TG(20:3(8Z,11Z,14Z)/18:3(9Z,12Z,15Z)/20:4(8Z,11Z,14Z,17Z)) (SMP35058); De Novo Triacylglycerol Biosynthesis TG(20:3(8Z,11Z,14Z)/18:3(9Z,12Z,15Z)/20:5(5Z,8Z,11Z,14Z,17Z)) (SMP35059); De Novo Triacylglycerol Biosynthesis TG(20:3(8Z,11Z,14Z)/18:3(9Z,12Z,15Z)/22:2(13Z,16Z)) (SMP35060); De Novo Triacylglycerol Biosynthesis TG(20:3(8Z,11Z,14Z)/18:3(9Z,12Z,15Z)/22:4(7Z,10Z,13Z,16Z)) (SMP35061); De Novo Triacylglycerol Biosynthesis TG(20:3(8Z,11Z,14Z)/18:3(9Z,12Z,15Z)/22:5(4Z,7Z,10Z,13Z,16Z)) (SMP35062); De Novo Triacylglycerol Biosynthesis TG(20:3(8Z,11Z,14Z)/18:3(9Z,12Z,15Z)/22:5(7Z,10Z,13Z,16Z,19Z)) (SMP35063); De Novo Triacylglycerol Biosynthesis TG(20:3(8Z,11Z,14Z)/18:3(9Z,12Z,15Z)/22:6(4Z,7Z,10Z,13Z,16Z,19Z)) (SMP35064); De Novo Triacylglycerol Biosynthesis TG(20:3(8Z,11Z,14Z)/18:4(6Z,9Z,12Z,15Z)/18:3(9Z,12Z,15Z)) (SMP35065); De Novo Triacylglycerol Biosynthesis TG(20:3(8Z,11Z,14Z)/18:4(6Z,9Z,12Z,15Z)/18:4(6Z,9Z,12Z,15Z)) (SMP35066); De Novo Triacylglycerol Biosynthesis TG(20:3(8Z,11Z,14Z)/18:4(6Z,9Z,12Z,15Z)/20:3(8Z,11Z,14Z)) (SMP35067); De Novo Triacylglycerol Biosynthesis TG(20:3(8Z,11Z,14Z)/18:4(6Z,9Z,12Z,15Z)/20:4(5Z,8Z,11Z,14Z)) (SMP35068); De Novo Triacylglycerol Biosynthesis TG(20:3(8Z,11Z,14Z)/18:4(6Z,9Z,12Z,15Z)/20:4(8Z,11Z,14Z,17Z)) (SMP35069); De Novo Triacylglycerol Biosynthesis TG(20:3(8Z,11Z,14Z)/18:4(6Z,9Z,12Z,15Z)/20:5(5Z,8Z,11Z,14Z,17Z)) (SMP35070); De Novo Triacylglycerol Biosynthesis TG(20:3(8Z,11Z,14Z)/18:4(6Z,9Z,12Z,15Z)/22:2(13Z,16Z)) (SMP35071); De Novo Triacylglycerol Biosynthesis TG(20:3(8Z,11Z,14Z)/18:4(6Z,9Z,12Z,15Z)/22:4(7Z,10Z,13Z,16Z)) (SMP35072); De Novo Triacylglycerol Biosynthesis TG(20:3(8Z,11Z,14Z)/18:4(6Z,9Z,12Z,15Z)/22:5(4Z,7Z,10Z,13Z,16Z)) (SMP35073); De Novo Triacylglycerol Biosynthesis TG(20:3(8Z,11Z,14Z)/18:4(6Z,9Z,12Z,15Z)/22:5(7Z,10Z,13Z,16Z,19Z)) (SMP35074); De Novo Triacylglycerol Biosynthesis TG(20:3(8Z,11Z,14Z)/18:4(6Z,9Z,12Z,15Z)/22:6(4Z,7Z,10Z,13Z,16Z,19Z)) (SMP35075); De Novo Triacylglycerol Biosynthesis TG(20:3(8Z,11Z,14Z)/20:0/18:3(9Z,12Z,15Z)) (SMP35076); De Novo Triacylglycerol Biosynthesis TG(20:3(8Z,11Z,14Z)/20:0/18:4(6Z,9Z,12Z,15Z)) (SMP35077); De Novo Triacylglycerol Biosynthesis TG(20:3(8Z,11Z,14Z)/20:0/20:3(8Z,11Z,14Z)) (SMP35078); De Novo Triacylglycerol Biosynthesis TG(20:3(8Z,11Z,14Z)/20:0/20:4(5Z,8Z,11Z,14Z)) (SMP35079); De Novo Triacylglycerol Biosynthesis TG(20:3(8Z,11Z,14Z)/20:0/20:4(8Z,11Z,14Z,17Z)) (SMP35080); De Novo Triacylglycerol Biosynthesis TG(20:3(8Z,11Z,14Z)/20:0/20:5(5Z,8Z,11Z,14Z,17Z)) (SMP35081); De Novo Triacylglycerol Biosynthesis TG(20:3(8Z,11Z,14Z)/20:0/22:2(13Z,16Z)) (SMP35082); De Novo Triacylglycerol Biosynthesis TG(20:3(8Z,11Z,14Z)/20:0/22:4(7Z,10Z,13Z,16Z)) (SMP35083); De Novo Triacylglycerol Biosynthesis TG(20:3(8Z,11Z,14Z)/20:0/22:5(4Z,7Z,10Z,13Z,16Z)) (SMP35084); De Novo Triacylglycerol Biosynthesis TG(20:3(8Z,11Z,14Z)/20:0/22:5(7Z,10Z,13Z,16Z,19Z)) (SMP35085); De Novo Triacylglycerol Biosynthesis TG(20:3(8Z,11Z,14Z)/20:0/22:6(4Z,7Z,10Z,13Z,16Z,19Z)) (SMP35086); De Novo Triacylglycerol Biosynthesis TG(20:3(8Z,11Z,14Z)/20:1(11Z)/18:3(9Z,12Z,15Z)) (SMP35087); De Novo Triacylglycerol Biosynthesis TG(20:3(8Z,11Z,14Z)/20:1(11Z)/18:4(6Z,9Z,12Z,15Z)) (SMP35088); De Novo Triacylglycerol Biosynthesis TG(20:3(8Z,11Z,14Z)/20:1(11Z)/20:3(8Z,11Z,14Z)) (SMP35089); De Novo Triacylglycerol Biosynthesis TG(20:3(8Z,11Z,14Z)/20:1(11Z)/20:4(5Z,8Z,11Z,14Z)) (SMP35090); De Novo Triacylglycerol Biosynthesis TG(20:3(8Z,11Z,14Z)/20:1(11Z)/20:4(8Z,11Z,14Z,17Z)) (SMP35091); De Novo Triacylglycerol Biosynthesis TG(20:3(8Z,11Z,14Z)/20:1(11Z)/20:5(5Z,8Z,11Z,14Z,17Z)) (SMP35092); De Novo Triacylglycerol Biosynthesis TG(20:3(8Z,11Z,14Z)/20:1(11Z)/22:2(13Z,16Z)) (SMP35093); De Novo Triacylglycerol Biosynthesis TG(20:3(8Z,11Z,14Z)/20:1(11Z)/22:4(7Z,10Z,13Z,16Z)) (SMP35094); De Novo Triacylglycerol Biosynthesis TG(20:3(8Z,11Z,14Z)/20:1(11Z)/22:5(4Z,7Z,10Z,13Z,16Z)) (SMP35095); De Novo Triacylglycerol Biosynthesis TG(20:3(8Z,11Z,14Z)/20:1(11Z)/22:5(7Z,10Z,13Z,16Z,19Z)) (SMP35096); De Novo Triacylglycerol Biosynthesis TG(20:3(8Z,11Z,14Z)/20:1(11Z)/22:6(4Z,7Z,10Z,13Z,16Z,19Z)) (SMP35097); De Novo Triacylglycerol Biosynthesis TG(20:3(8Z,11Z,14Z)/20:2(11Z,14Z)/18:3(9Z,12Z,15Z)) (SMP35098); De Novo Triacylglycerol Biosynthesis TG(20:3(8Z,11Z,14Z)/20:2(11Z,14Z)/18:4(6Z,9Z,12Z,15Z)) (SMP35099); De Novo Triacylglycerol Biosynthesis TG(20:3(8Z,11Z,14Z)/20:2(11Z,14Z)/20:3(8Z,11Z,14Z)) (SMP35100); De Novo Triacylglycerol Biosynthesis TG(20:3(8Z,11Z,14Z)/20:2(11Z,14Z)/20:4(5Z,8Z,11Z,14Z)) (SMP35101); De Novo Triacylglycerol Biosynthesis TG(20:3(8Z,11Z,14Z)/20:2(11Z,14Z)/20:4(8Z,11Z,14Z,17Z)) (SMP35102); De Novo Triacylglycerol Biosynthesis TG(20:3(8Z,11Z,14Z)/20:2(11Z,14Z)/20:5(5Z,8Z,11Z,14Z,17Z)) (SMP35103); De Novo Triacylglycerol Biosynthesis TG(20:3(8Z,11Z,14Z)/20:2(11Z,14Z)/22:2(13Z,16Z)) (SMP35104); De Novo Triacylglycerol Biosynthesis TG(20:3(8Z,11Z,14Z)/20:2(11Z,14Z)/22:4(7Z,10Z,13Z,16Z)) (SMP35105); De Novo Triacylglycerol Biosynthesis TG(20:3(8Z,11Z,14Z)/20:2(11Z,14Z)/22:5(4Z,7Z,10Z,13Z,16Z)) (SMP35106); De Novo Triacylglycerol Biosynthesis TG(20:3(8Z,11Z,14Z)/20:2(11Z,14Z)/22:5(7Z,10Z,13Z,16Z,19Z)) (SMP35107); De Novo Triacylglycerol Biosynthesis TG(20:3(8Z,11Z,14Z)/20:2(11Z,14Z)/22:6(4Z,7Z,10Z,13Z,16Z,19Z)) (SMP35108); De Novo Triacylglycerol Biosynthesis TG(20:3(8Z,11Z,14Z)/20:3(5Z,8Z,11Z)/18:3(9Z,12Z,15Z)) (SMP35109); De Novo Triacylglycerol Biosynthesis TG(20:3(8Z,11Z,14Z)/20:3(5Z,8Z,11Z)/18:4(6Z,9Z,12Z,15Z)) (SMP35110); De Novo Triacylglycerol Biosynthesis TG(20:3(8Z,11Z,14Z)/20:3(5Z,8Z,11Z)/20:3(8Z,11Z,14Z)) (SMP35111); De Novo Triacylglycerol Biosynthesis TG(20:3(8Z,11Z,14Z)/20:3(5Z,8Z,11Z)/20:4(5Z,8Z,11Z,14Z)) (SMP35112); De Novo Triacylglycerol Biosynthesis TG(20:3(8Z,11Z,14Z)/20:3(5Z,8Z,11Z)/20:4(8Z,11Z,14Z,17Z)) (SMP35113); De Novo Triacylglycerol Biosynthesis TG(20:3(8Z,11Z,14Z)/20:3(5Z,8Z,11Z)/20:5(5Z,8Z,11Z,14Z,17Z)) (SMP35114); De Novo Triacylglycerol Biosynthesis TG(20:3(8Z,11Z,14Z)/20:3(5Z,8Z,11Z)/22:2(13Z,16Z)) (SMP35115); De Novo Triacylglycerol Biosynthesis TG(20:3(8Z,11Z,14Z)/20:3(5Z,8Z,11Z)/22:4(7Z,10Z,13Z,16Z)) (SMP35116); De Novo Triacylglycerol Biosynthesis TG(20:3(8Z,11Z,14Z)/20:3(5Z,8Z,11Z)/22:5(4Z,7Z,10Z,13Z,16Z)) (SMP35117); De Novo Triacylglycerol Biosynthesis TG(20:3(8Z,11Z,14Z)/20:3(5Z,8Z,11Z)/22:5(7Z,10Z,13Z,16Z,19Z)) (SMP35118); De Novo Triacylglycerol Biosynthesis TG(20:3(8Z,11Z,14Z)/20:3(5Z,8Z,11Z)/22:6(4Z,7Z,10Z,13Z,16Z,19Z)) (SMP35119); De Novo Triacylglycerol Biosynthesis TG(20:3(8Z,11Z,14Z)/20:3(8Z,11Z,14Z)/18:3(9Z,12Z,15Z)) (SMP35120); De Novo Triacylglycerol Biosynthesis TG(20:3(8Z,11Z,14Z)/20:3(8Z,11Z,14Z)/18:4(6Z,9Z,12Z,15Z)) (SMP35121); De Novo Triacylglycerol Biosynthesis TG(20:3(8Z,11Z,14Z)/20:3(8Z,11Z,14Z)/20:3(8Z,11Z,14Z)) (SMP35122); De Novo Triacylglycerol Biosynthesis TG(20:3(8Z,11Z,14Z)/20:3(8Z,11Z,14Z)/20:4(5Z,8Z,11Z,14Z)) (SMP35123); De Novo Triacylglycerol Biosynthesis TG(20:3(8Z,11Z,14Z)/20:3(8Z,11Z,14Z)/20:4(8Z,11Z,14Z,17Z)) (SMP35124); De Novo Triacylglycerol Biosynthesis TG(20:3(8Z,11Z,14Z)/20:3(8Z,11Z,14Z)/20:5(5Z,8Z,11Z,14Z,17Z)) (SMP35125); De Novo Triacylglycerol Biosynthesis TG(20:3(8Z,11Z,14Z)/20:3(8Z,11Z,14Z)/22:2(13Z,16Z)) (SMP35126); De Novo Triacylglycerol Biosynthesis TG(20:3(8Z,11Z,14Z)/20:3(8Z,11Z,14Z)/22:4(7Z,10Z,13Z,16Z)) (SMP35127); De Novo Triacylglycerol Biosynthesis TG(20:3(8Z,11Z,14Z)/20:3(8Z,11Z,14Z)/22:5(4Z,7Z,10Z,13Z,16Z)) (SMP35128); De Novo Triacylglycerol Biosynthesis TG(20:3(8Z,11Z,14Z)/20:3(8Z,11Z,14Z)/22:5(7Z,10Z,13Z,16Z,19Z)) (SMP35129); De Novo Triacylglycerol Biosynthesis TG(20:3(8Z,11Z,14Z)/20:3(8Z,11Z,14Z)/22:6(4Z,7Z,10Z,13Z,16Z,19Z)) (SMP35130)